# Valine, leucine and isoleucine biosynthesis - Ralstonia pickettii 12D
KEGG pathway rpf00290
Organism: Ralstonia pickettii 12D (Prokaryotes > Bacteria > Betaproteobacteria > Ralstonia)
Projected from a reference pathway through KEGG orthologs, so not all of it need apply to this organism.
Class: Metabolism > Amino acid metabolism

Valine/isoleucine biosynthesis, pyruvate => valine / 2-oxobutanoate => isoleucine (module M00019, complete in this genome):
(1) Pyruvate => (S)-2-Acetolactate. (S)-2-Acetolactate + CO2 <=> 2 Pyruvate (R00226, EC 2.2.1.6). Catalysed by acetolactate synthase I/II/III large subunit: Rpic12D_1291, Rpic12D_1905, Rpic12D_4636; acetolactate synthase I/III small subunit: Rpic12D_1904.
(2) (S)-2-Acetolactate <=> 3-Hydroxy-3-methyl-2-oxobutanoic acid (R05071, EC 1.1.1.86). Catalysed by ketol-acid reductoisomerase: Rpic12D_1903.
(3) 3-Hydroxy-3-methyl-2-oxobutanoic acid <=> (R)-2,3-Dihydroxy-3-methylbutanoate. (R)-2,3-Dihydroxy-3-methylbutanoate + NADP+ <=> 3-Hydroxy-3-methyl-2-oxobutanoic acid + NADPH + H+ (R04440, EC 1.1.1.86). Catalysed by ketol-acid reductoisomerase: Rpic12D_1903.
Alternative to steps 2-3: (S)-2-Acetolactate => (R)-2,3-Dihydroxy-3-methylbutanoate. (R)-2,3-Dihydroxy-3-methylbutanoate + NADP+ <=> (S)-2-Acetolactate + NADPH + H+ (R04439, EC 1.1.1.86). Catalysed by ketol-acid reductoisomerase: Rpic12D_1903.
(4) (R)-2,3-Dihydroxy-3-methylbutanoate => 3-Methyl-2-oxobutanoic acid. (R)-2,3-Dihydroxy-3-methylbutanoate <=> 3-Methyl-2-oxobutanoic acid + H2O (R04441, EC 4.2.1.9). Catalysed by dihydroxy-acid dehydratase: Rpic12D_2216, Rpic12D_2305.
(5) 3-Methyl-2-oxobutanoic acid => L-Valine. L-Valine + 2-Oxoglutarate <=> 3-Methyl-2-oxobutanoic acid + L-Glutamate (R01214, EC 2.6.1.42). Catalysed by branched-chain amino acid aminotransferase: Rpic12D_4219.
(6) New starting compound: 2-Oxobutanoate => (S)-2-Aceto-2-hydroxybutanoate. Pyruvate + 2-Oxobutanoate <=> (S)-2-Aceto-2-hydroxybutanoate + CO2 (R08648, EC 2.2.1.6). Catalysed by acetolactate synthase I/II/III large subunit: Rpic12D_1291, Rpic12D_1905, Rpic12D_4636; acetolactate synthase I/III small subunit: Rpic12D_1904.
(7) (S)-2-Aceto-2-hydroxybutanoate <=> (R)-3-Hydroxy-3-methyl-2-oxopentanoate (R05069, EC 1.1.1.86). Catalysed by ketol-acid reductoisomerase: Rpic12D_1903.
(8) (R)-3-Hydroxy-3-methyl-2-oxopentanoate <=> (R)-2,3-Dihydroxy-3-methylpentanoate. (R)-2,3-Dihydroxy-3-methylpentanoate + NADP+ <=> (R)-3-Hydroxy-3-methyl-2-oxopentanoate + NADPH + H+ (R05068, EC 1.1.1.86). Catalysed by ketol-acid reductoisomerase: Rpic12D_1903.
(9) (R)-2,3-Dihydroxy-3-methylpentanoate => (S)-3-Methyl-2-oxopentanoic acid. (R)-2,3-Dihydroxy-3-methylpentanoate <=> (S)-3-Methyl-2-oxopentanoic acid + H2O (R05070, EC 4.2.1.9). Catalysed by dihydroxy-acid dehydratase: Rpic12D_2216, Rpic12D_2305.
(10) (S)-3-Methyl-2-oxopentanoic acid => L-Isoleucine. L-Isoleucine + 2-Oxoglutarate <=> (S)-3-Methyl-2-oxopentanoic acid + L-Glutamate (R02199, EC 2.6.1.42). Catalysed by branched-chain amino acid aminotransferase: Rpic12D_4219.

Leucine biosynthesis, 2-oxoisovalerate => 2-oxoisocaproate (module M00432, complete in this genome):
(1) 3-Methyl-2-oxobutanoic acid + Acetyl-CoA => alpha-Isopropylmalate. alpha-Isopropylmalate + CoA <=> Acetyl-CoA + 3-Methyl-2-oxobutanoic acid + H2O (R01213, EC 2.3.3.13). Catalysed by 2-isopropylmalate synthase: Rpic12D_1900, Rpic12D_3729.
(2) alpha-Isopropylmalate <=> (2R,3S)-3-Isopropylmalate. alpha-Isopropylmalate <=> 2-Isopropylmaleate + H2O (R03968, EC 4.2.1.33). Catalysed by 3-isopropylmalate/(R)-2-methylmalate dehydratase large subunit: Rpic12D_1445, Rpic12D_1821; 3-isopropylmalate/(R)-2-methylmalate dehydratase small subunit: Rpic12D_1446, Rpic12D_1820. Then: (2R,3S)-3-Isopropylmalate <=> 2-Isopropylmaleate + H2O (R04001, EC 4.2.1.33). Catalysed by 3-isopropylmalate/(R)-2-methylmalate dehydratase large subunit: Rpic12D_1445, Rpic12D_1821; 3-isopropylmalate/(R)-2-methylmalate dehydratase small subunit: Rpic12D_1446, Rpic12D_1820.
(3) (2R,3S)-3-Isopropylmalate => 4-Methyl-2-oxopentanoate. (2R,3S)-3-Isopropylmalate + NAD+ <=> (2S)-2-Isopropyl-3-oxosuccinate + NADH + H+ (R04426, EC 1.1.1.85). Catalysed by 3-isopropylmalate dehydrogenase: Rpic12D_1819. Then: 4-Methyl-2-oxopentanoate + CO2 <=> (2S)-2-Isopropyl-3-oxosuccinate (R01652). Non-enzymatic.

Isoleucine biosynthesis, pyruvate => 2-oxobutanoate (module M00535, partly present):
(1) Pyruvate => (R)-2-Methylmalate. Reaction R07399. No gene is listed for this step.
(2) (R)-2-Methylmalate => 2-Methylmaleate. (R)-2-Methylmalate <=> 2-Methylmaleate + H2O (R03896, EC 4.2.1.35). Catalysed by 3-isopropylmalate/(R)-2-methylmalate dehydratase large subunit: Rpic12D_1445, Rpic12D_1821; 3-isopropylmalate/(R)-2-methylmalate dehydratase small subunit: Rpic12D_1446, Rpic12D_1820.
(3) 2-Methylmaleate => D-erythro-3-Methylmalate. 2-Methylmaleate + H2O <=> D-erythro-3-Methylmalate (R03898, EC 4.2.1.35). Catalysed by 3-isopropylmalate/(R)-2-methylmalate dehydratase large subunit: Rpic12D_1445, Rpic12D_1821; 3-isopropylmalate/(R)-2-methylmalate dehydratase small subunit: Rpic12D_1446, Rpic12D_1820.
(4) D-erythro-3-Methylmalate => 2-Oxobutanoate. 2-Oxobutanoate + CO2 + NADH + H+ <=> D-erythro-3-Methylmalate + NAD+ (R00994, EC 1.1.1.85). Catalysed by 3-isopropylmalate dehydrogenase: Rpic12D_1819.

Further reactions:
L-Threonine => 2-Oxobutanoate. L-Threonine <=> 2-Oxobutanoate + Ammonia (R00996, EC 4.3.1.19). Catalysed by threonine dehydratase: Rpic12D_0340, Rpic12D_0890.
3-Methyl-2-oxobutanoic acid <=> L-Valine. L-Valine + Pyruvate <=> 3-Methyl-2-oxobutanoic acid + L-Alanine (R01215, EC 2.6.1.66). Catalysed by alanine-synthesizing transaminase: Rpic12D_1262.
L-Leucine <=> 4-Methyl-2-oxopentanoate. L-Leucine + 2-Oxoglutarate <=> 4-Methyl-2-oxopentanoate + L-Glutamate (R01090, EC 2.6.1.42). Catalysed by branched-chain amino acid aminotransferase: Rpic12D_4219.

Modules complete in this genome:
Valine/isoleucine biosynthesis, pyruvate => valine / 2-oxobutanoate => isoleucine (M00019)
Isoleucine biosynthesis, threonine => 2-oxobutanoate => isoleucine (M00570)
Leucine biosynthesis, 2-oxoisovalerate => 2-oxoisocaproate (M00432)
